Glycine, serine and threonine metabolism in Homo sapiens
Subsystem of blankName (saracardoso/Metabolic_Models), a genome-scale metabolic model of Homo sapiens. It holds 63 reactions and 50 genes.

- ATP + glycerate → 3-phospho-D-glycerate + ADP + H+ in the cytosol. MAR00457 (EC 2.7.1.31), encoded by GLYCTK. PMID 16753811, 216417, 2537226, 6252205.
- 3-phospho-D-glycerate + NAD+ → 3-phosphonooxypyruvate + H+ + NADH in the cytosol. MAR03839 (EC 1.1.1.95), encoded by PHGDH or UBAC2. PMID 14645240. Closed in the default model.
- 3-phosphonooxypyruvate + glutamate → 3-phosphoserine + AKG in the cytosol. MAR03841 (EC 2.6.1.52), encoded by PSAT1. PMID 12633500, 6089514. Closed in the default model.
- 3-phosphoserine + H2O → Pi + serine in the cytosol. MAR03843 (EC 3.1.3.3), encoded by VPS29 or PSPH. PMID 4307821. Closed in the default model.
- serine + THF → 5,10-methylene-THF + glycine + H2O in the cytosol. MAR03845 (EC 2.1.2.1), encoded by SHMT1. PMID 10762066, 6821365, 8505317. Closed in the default model.
- glycine + SAM → H+ + SAH + sarcosine in the cytosol. MAR03901 (EC 2.1.1.20), encoded by GNMT. PMID 9597750. Closed in the default model.
- formaldehyde + H+ + NADPH + sarcosine ⇌ dimethylglycine + H2O + NADP+ in the cytosol. MAR04700 (EC 1.5.8.4), encoded by PDPR or DMGDH.
- arginine + glycine ⇌ guanidinoacetate + ornithine in the cytosol. MAR04582 (EC 2.1.4.1), encoded by GATM. PMID 15465786, 9148748.
- glycine + hexanoyl-CoA → CoA + H+ + Hexanoyl-Glycine in the cytosol. Formation of Hexanoyl-Glycine (EC 2.3.1.13), encoded by GLYAT. PMID 500826, 8283379, 22133302, 8725270. Closed in the default model.
- glycine + Suberyl Coenzyme A → CoA + H+ + Suberyl-Glycine in the cytosol. Formation of Suberyl-Glycine (EC 2.3.1.13), encoded by GLYAT. PMID 2775902, 947635. Closed in the default model.
- serine → H+ + NH3 + pyruvate in the cytosol. MAR03883 (EC 4.3.1.17, 4.3.1.19), encoded by SDS or SDSL or SRR. PMID 4433562. Closed in the default model.
- pyruvate + serine → alanine + hydroxypyruvate in the cytosol. MAR04198 (EC 2.6.1.51), encoded by AGXT. PMID 10347152, 6469715.
- serine → dehydroalanine + H2O in the cytosol. MAR04200 (EC 4.3.1.17, 4.3.1.19), encoded by SDS or SDSL or SRR. PMID 4433562. Closed in the default model.
- dehydroalanine + H2O → H+ + NH3 + pyruvate in the cytosol. MAR03974 (EC 4.3.1.17, 4.3.1.19), encoded by SDS or SDSL or SRR. PMID 15618015, 4156834. Closed in the default model.
- ATP + glycerate → 3-phospho-D-glycerate + ADP + H+ in the mitochondria. MAR00460 (EC 2.7.1.31), encoded by GLYCTK. PMID 16753811, 216417, 2537226, 6252205.
- CoA + H+ + isobutyrylglycine → glycine + isobutyryl-CoA in the mitochondria. MAR03750 (EC 2.3.1.13), encoded by GLYAT or GLYATL2 or GLYATL1. PMID 3707752. Closed in the default model.
- CoA + H+ + isovalerylglycine ⇌ glycine + isovaleryl-CoA in the mitochondria. MAR03771 (EC 2.3.1.13), encoded by GLYAT or GLYATL2 or GLYATL1. PMID 3707752.
- 2-methylbutyryl-CoA + glycine → 2-methylbutyrylglycine + CoA + H+ in the mitochondria. MAR03782 (EC 2.3.1.13), encoded by GLYAT or GLYATL2 or GLYATL1. PMID 3707752. Closed in the default model.
- CoA + L-2-amino-3-oxobutanoic acid ⇌ acetyl-CoA + glycine in the mitochondria. MAR03847 (EC 2.3.1.29), encoded by GCAT.
- acetyl-CoA + glycine → CoA + H+ + Acetyl-Glycine in the mitochondria. Acetylation of Glycine, no gene assigned. PMID 24816252.
- acetyl-CoA + threonine → CoA + H+ + Acetyl-Threonine in the mitochondria. Acetylation of Threonine, no gene assigned. PMID 24816252. Closed in the default model.
- acetyl-CoA + homoserine → CoA + H+ + Acetylhomoserine in the mitochondria. Acetylation of Homoserine, no gene assigned. PMID 24816252. Closed in the default model.
- 2-amino-3-oxoadipate + CoA ⇌ glycine + succinyl-CoA in the mitochondria. MAR03939 (EC 2.3.1.37), encoded by ALAS1 or ALAS2 or CPNE7. PMID 7592562.
- glycine + H+ + succinyl-CoA → 5-aminolevulinate + CO2 + CoA in the mitochondria. MAR04742 (EC 2.3.1.37), encoded by ALAS1 or ALAS2 or CPNE7. PMID 7592562.
- 5,10-methylene-THF + glycine + H2O ⇌ serine + THF in the mitochondria. MAR04792 (EC 2.1.2.1), encoded by SHMT2. PMID 10762066, 6821365, 8505317.
- S-aminomethyldihydrolipoamide + THF → 5,10-methylene-THF + dihydrolipoamide + H+ + NH3 in the mitochondria. MAR08434 (EC 1.8.1.4, 2.1.2.10), encoded by DLD and GCSH and AMT and GLDC.
- H+ + lipoamide + NADH ⇌ dihydrolipoamide + NAD+ in the mitochondria. MAR06409 (EC 1.8.1.4, 2.1.2.10), encoded by DLD and GCSH and AMT and GLDC. PMID 2643922.
- S-aminomethyldihydrolipoylprotein + THF → 5,10-methylene-THF + dihydrolipoylprotein + H+ + NH3 in the mitochondria. MAR08436 (EC 1.8.1.4, 2.1.2.10), encoded by DLD and GCSH and AMT and GLDC.
- H+ + lipoylprotein + NADH ⇌ dihydrolipoylprotein + NAD+ in the mitochondria. MAR08437 (EC 1.8.1.4, 2.1.2.10), encoded by DLD and GCSH and AMT and GLDC.
- glycine + H+ + lipoamide → CO2 + S-aminomethyldihydrolipoamide in the mitochondria. MAR08433 (EC 1.8.1.4, 2.1.2.10), encoded by DLD and GCSH and AMT and GLDC.
- glycine + H+ + lipoylprotein → CO2 + S-aminomethyldihydrolipoylprotein in the mitochondria. MAR08435 (EC 1.4.4.2), encoded by DLD and GCSH and AMT and GLDC.
- glycine + propanoyl-CoA → CoA + H+ + Propionyl-Glycine in the mitochondria. Formation of Propionyl-Glycine (EC 2.3.1.13), encoded by GLYAT. Closed in the default model.
- glycine + tiglyl-CoA → CoA + H+ + Tiglyl Glycine in the mitochondria. Formation of Tiglylglycine (EC 2.3.1.13), encoded by GLYAT. Closed in the default model.
- FADH2 + methacrylyl-CoA ⇌ FAD + isobutyryl-CoA in the mitochondria. MAR03752 (EC 1.3.8.5), encoded by ACADSB.
- 3-methylcrotonoylglycine + CoA + H+ → 3-methylcrotonyl-CoA + glycine in the mitochondria. MAR03772 (EC 2.3.1.13), encoded by GLYAT or GLYATL2 or GLYATL1. PMID 657530, 11406611. Closed in the default model.
- 3-methylcrotonyl-CoA + FADH2 → FAD + isovaleryl-CoA in the mitochondria. MAR03770 (EC 1.3.8.5), encoded by ACADSB. Closed in the default model.
- 2-methylbutyryl-CoA + FAD ⇌ FADH2 + tiglyl-CoA in the mitochondria. MAR03784 (EC 1.3.8.5), encoded by ACADSB.
- H2O + O2 + sarcosine → formaldehyde + glycine + H2O2 in the peroxisome. MAR03849 (EC 1.5.3.1, 1.5.99.1), encoded by SARDH or PIPOX. Closed in the default model.
- glycine + H2O + O2 → glyoxalate + H+ + H2O2 + NH3 in the peroxisome. MAR04789 (EC 1.4.3.3), encoded by DAO. Closed in the default model.
- alanine + glyoxalate → glycine + pyruvate in the peroxisome. MAR04791 (EC 2.6.1.44), encoded by AGXT. Closed in the default model.
- pyruvate + serine → alanine + hydroxypyruvate in the peroxisome. MAR04467 (EC 2.6.1.51), encoded by AGXT. Closed in the default model.
- aminoacetone + H2O + O2 → H+ + H2O2 + methylglyoxal + NH3 in the cytosol. MAR03852 (EC 1.4.3.21), encoded by AOC3. Closed in the default model.
- H+ + methylglyoxal + NADH → D-lactaldehyde + NAD+ in the cytosol. MAR03856 (EC 1.1.1.79, 1.1.1.81), encoded by GRHPR.
- H+ + L-2-amino-3-oxobutanoic acid → aminoacetone + CO2 in the mitochondria. MAR03860, no gene assigned.
- H2O + N-acetyl-L-alanine → acetate + alanine in the cytosol. MAR04199 (EC 3.5.1.14), encoded by ABHD14A-ACY1 or ACY1. PMID 9518469. Closed in the default model.
- ATP + creatine → ADP + creatine-phosphate + H+ in the cytosol. MAR04584 (EC 2.7.3.2), encoded by CKM or CKMT2 or CKB or CKMT1A or CKMT1B. Closed in the default model.
- choline + NAD+ → betaine_aldehyde + H+ + NADH in the cytosol. MAR04696 (EC 1.1.99.1), encoded by CHDH.
- betaine_aldehyde + H2O + NAD+ → betaine + 2 H+ + NADH in the cytosol. MAR04697 (EC 1.2.1.8), encoded by ALDH7A1. PMID 10505788, 7646513. Closed in the default model.
- betaine + homocysteine → dimethylglycine + methionine in the cytosol. MAR04699 (EC 2.1.1.5), encoded by BHMT2 or BHMT. Closed in the default model.
- betaine_aldehyde + H2O + NADP+ → betaine + 2 H+ + NADPH in the cytosol. MAR04698 (EC 1.2.1.8), encoded by ALDH7A1. PMID 10505788, 7646513.
- alanine + glyoxalate → glycine + pyruvate in the mitochondria. MAR04788 (EC 2.6.1.44), encoded by AGXT2 or AGXT. Closed in the default model.
- dimethylglycine + FAD + H2O → FADH2 + formaldehyde + sarcosine in the mitochondria. MAR08439 (EC 1.5.8.4), encoded by DMGDH. Closed in the default model.
- choline + FAD → betaine_aldehyde + FADH2 in the mitochondria. MAR08441 (EC 1.1.99.1), encoded by CHDH. Closed in the default model.
- betaine_aldehyde + H2O + NAD+ → betaine + 2 H+ + NADH in the mitochondria. MAR08440 (EC 1.2.1.8), encoded by ALDH7A1. Closed in the default model.
- ATP + homoserine → ADP + H+ + O-phospho-L-homoserine in the cytosol. MAR09718 (EC 2.7.1.39), no gene assigned.
- H2O + O-phospho-L-homoserine → Pi + threonine in the cytosol. MAR09486 (EC 4.2.3.1), encoded by THNSL1.
- threonine → acetaldehyde + glycine in the cytosol. MAR04284, no gene assigned. Closed in the default model.
- threonine → 2-oxobutyrate + H+ + NH3 in the cytosol. MAR04348 (EC 4.3.1.19), encoded by SDS or SDSL. Closed in the default model.
- 2-oxobutyrate + CoA + NAD+ → CO2 + NADH + propanoyl-CoA in the cytosol. MAR08442 (EC 1.2.7.2), no gene assigned. Closed in the default model.
- 6 ATP + 6 glutamate + THF → 6 ADP + 6 H+ + 6 Pi + THF-hexaglutamate in the cytosol. MAR05392 (EC 6.3.2.17), encoded by FPGS. PMID 16859665, 2645826, 2695555, 7027025, 7142207.
- 6 H2O + THF-hexaglutamate → 6 glutamate + THF in the cytosol. MAR05393 (EC 3.4.19.9), encoded by GGH. PMID 12909365, 16859665.
- glyoxalate + H+ + NADPH ⇌ glycolate + NADP+ in the cytosol. MAR07702 (EC 1.1.1.79, 1.1.1.81), encoded by GRHPR.
- glycolate + O2 → glyoxalate + H2O2 in the cytosol. MAR07703 (EC 1.1.3.15), encoded by HAO1 or HAO2. Closed in the default model.

Genes: GLYCTK, GLYAT, GLYATL2, GLYATL1, ACADSB, PHGDH, UBAC2, PSAT1, VPS29, PSPH, SHMT1, GCAT, SARDH, PIPOX, AOC3, GRHPR, SDS, SDSL, SRR, GNMT, ALAS1, ALAS2, CPNE7, AGXT, ABHD14A-ACY1, ACY1, GATM, CKM, CKMT2, CKB, CKMT1A, CKMT1B, CHDH, ALDH7A1, BHMT2, BHMT, PDPR, DMGDH, AGXT2, DAO, SHMT2, FPGS, GGH, DLD, GCSH, AMT, GLDC, HAO1, HAO2, THNSL1